Pyruvate metabolism in Bifidobacterium longum DJO10A
Subsystem of AGORA 1.03 Bifidobacterium longum DJO10A, a genome-scale metabolic model of Bifidobacterium longum DJO10A. It holds 13 reactions and 12 genes.

1. aldehyde dehydrogenase (aminoacetaldehyde, nad[c])
   Aminoacetaldehyde + H2O + NAD+ <-> Glycine + 2 H+ + NADH  (cytosol)
   Genes: 6666666.58915.peg.919

2. acetaldehyde dehydrogenase (acetylating), EC 1.2.1.10
   acetaldehyde + CoA + NAD+ <-> Acetyl-CoA + H+ + NADH  (cytosol)
   Genes: 6666666.58915.peg.1765

3. Acetyl-CoA:carbon-dioxide ligase (ADP-forming)
   Acetyl-CoA + Carboxybiotin-carboxyl-carrier protein -> Holocarboxylase (biotin covalent bound to Lys residue of apoC) + Malonyl-CoA  (cytosol)
   Genes: 6666666.58915.peg.1691 and 6666666.58915.peg.1691

4. phosphotransacetylase, EC 2.3.1.8
   Acetyl-CoA + phosphate <-> Acetyl phosphate + CoA  (cytosol)
   Genes: 6666666.58915.peg.758

5. acetate kinase, EC 2.7.2.1, 2.7.2.15
   acetate + ATP <-> Acetyl phosphate + ADP  (cytosol)
   Genes: 6666666.58915.peg.759

6. acylphosphatase (2), EC 3.6.1.7
   Acetyl phosphate + H2O -> acetate + H+ + phosphate  (cytosol)
   Genes: 6666666.58915.peg.177

7. 2-Oxogluterate synthase
   CO2 + NADH + Succinyl-CoA -> 2-Oxoglutarate + CoA + NAD+  (cytosol)
   Genes: 6666666.58915.peg.861

8. alcohol dehydrogenase (glycerol), EC 1.1.1.21, 1.1.1.72
   D-Glyceraldehyde + H+ + NADH <-> Glycerol + NAD+  (cytosol)
   Genes: 6666666.58915.peg.1765

9. L-Lactate dehydrogenase (ubiquinone), EC 1.1.2.3
   (S)-lactate + Ubiquinone-8 -> pyruvate + Ubiquinol-8  (cytosol)
   Genes: 6666666.58915.peg.462 or 6666666.58915.peg.192

10. L-Lactate dehydrogenase, reversible
   2 Ferricytochrome c + (S)-lactate <-> 2 Ferrocytochrome C + 2 H+ + pyruvate  (cytosol)
   Genes: 6666666.58915.peg.462 or 6666666.58915.peg.192

11. pyruvate formate lyase, EC 2.3.1.54
   CoA + pyruvate -> Acetyl-CoA + Formate  (cytosol)
   Genes: 6666666.58915.peg.729 or 6666666.58915.peg.728

12. L-Lactate dehydrogenase (menaquinone), EC 1.1.2.3
   (S)-lactate + Menaquinone 8 -> Menaquinol 8 + pyruvate  (cytosol)
   Genes: 6666666.58915.peg.462 or 6666666.58915.peg.192

13. phosphoenolpyruvate carboxylase, reversible
   H+ + Oxaloacetate + phosphate <-> CO2 + H2O + Phosphoenolpyruvate  (cytosol)
   Genes: 6666666.58915.peg.1447

Genes: 6666666.58915.peg.919, 6666666.58915.peg.1765, 6666666.58915.peg.1691, 6666666.58915.peg.759, 6666666.58915.peg.177, 6666666.58915.peg.861, 6666666.58915.peg.462, 6666666.58915.peg.192, 6666666.58915.peg.729, 6666666.58915.peg.728, 6666666.58915.peg.1447, 6666666.58915.peg.758